Lysine biosynthesis in Lactiplantibacillus plantarum WCFS1
Subsystem of LPL_RA1 (Devlin-Moyer/macaw), a genome-scale metabolic model of Lactiplantibacillus plantarum WCFS1. It holds 12 reactions and 16 genes.

1. N6-Acetyl-LL-2,6-diaminoheptanedioate amidohydrolase, EC 3.5.1.47
   H2O + N6-Acetyl-LL-2,6-diaminoheptanedioate ⇌ Acetate + LL-2,6-Diaminoheptanedioate  (system)
   Genes: lp_2263

2. N-Succinyl-LL-2,6-diaminoheptanedioate amidohydrolase, EC 3.5.1.18
   H2O + N-Succinyl-LL-2,6-diaminoheptanedioate ⇌ Succinate + LL-2,6-Diaminoheptanedioate  (system)
   Genes: lp_2855 or lp_1923 or lp_1321

3. LL-2,6-Diaminoheptanedioate 2-epimerase, EC 5.1.1.7
   LL-2,6-Diaminoheptanedioate ⇌ meso-2,6-Diaminoheptanedioate  (system)
   Genes: lp_2185

4. meso-2,6-diaminoheptanedioate carboxy-lyase (L-lysine-forming), EC 4.1.1.20
   meso-2,6-Diaminoheptanedioate ⇌ CO2 + L-Lysine  (system)
   Genes: lp_1713

5. UDP-N-acetylmuramoyl-L-alanyl-D-glutamate:(L)-meso-2,6-diaminoheptanedioate gamma-ligase (ADP-forming);, EC 6.3.2.13
   ATP + meso-2,6-Diaminoheptanedioate + UDP-N-acetylmuramoyl-L-alanyl-D-glutamate → ADP + Orthophosphate + UDP-N-acetylmuramoyl-L-alanyl-gamma-D-glutamyl-meso-2,6-diaminopimelate  (system)
   Genes: lp_0977 or lp_0518

6. UDP-N-acetylmuramoyl-L-alanyl-D-glutamyl-meso-2,6-diaminoheptanedioate:D-alanyl-D-alanine ligase(ADP-forming), EC 6.3.2.10
   ATP + D-Alanyl-D-alanine + UDP-N-acetylmuramoyl-L-alanyl-gamma-D-glutamyl-meso-2,6-diaminopimelate → ADP + Orthophosphate + UDP-N-acetylmuramoyl-L-alanyl-D-glutamyl-6-carboxy-L-lysyl-D-alanyl-D-alanine  (system)
   Genes: lp_0977 or lp_0518

7. LysW:L-2-aminoadipate ligase (ADP-forming);, EC 6.3.2.43
   ATP + L-2-Aminoadipate + alpha-Aminoadipate carrier protein LysW ⇌ ADP + Orthophosphate + LysW-gamma-L-alpha-aminoadipate  (system)
   Genes: lp_0484

8. LysW-gamma-L-alpha-aminoadipate 6-semialdehyde:NADP+ 6-oxidoreductase (phosphorylating), EC 1.2.1.-
   NADPH + H+ + LysW-gamma-L-alpha-aminoadipyl 6-phosphate ⇌ NADP+ + Orthophosphate + LysW-gamma-L-alpha-aminoadipate 6-semialdehyde  (system)
   Genes: lp_0487

9. LysW-gamma-L-lysine:2-oxoglutarate 6-aminotransferase, EC 2.6.1.-
   L-Glutamate + LysW-gamma-L-alpha-aminoadipate 6-semialdehyde ⇌ 2-Oxoglutarate + LysW-gamma-L-lysine  (system)
   Genes: lp_0531

10. L-2-aminoadipate:2-oxoglutarate aminotransferase, EC 2.6.1.39
   2-Oxoglutarate + L-2-Aminoadipate ⇌ L-Glutamate + 2-Oxoadipate  (system)
   Genes: lp_3207 or lp_1407

11. Acetyl-L,L-diaminopimelate aminotransferase, EC 2.6.1.-
   2-Oxoglutarate + N6-Acetyl-LL-2,6-diaminoheptanedioate ⇌ L-Glutamate + N-Acetyl-L-2-amino-6-oxopimelate  (system)
   Genes: lp_0874 or lp_1280 or lp_2684

12. N-Succinyl-L-2,6-diaminoheptanedioate:2-oxoglutarate amino-transferase, EC 2.6.1.17
   2-Oxoglutarate + N-Succinyl-LL-2,6-diaminoheptanedioate ⇌ L-Glutamate + N-Succinyl-2-L-amino-6-oxoheptanedioate  (system)
   Genes: lp_0531